A KEGG organism pathway
Organism: Listeria monocytogenes EGD (serotype 1/2a) (Prokaryotes > Bacteria > Bacilli > Listeria)
Projected from a reference pathway through KEGG orthologs, so not all of it need apply to this organism.

Reactions:
  5-Oxopentanoate <=> Glutarate. 5-Oxopentanoate + NAD+ + H2O <=> Glutarate + NADH + H+ (R02401, EC 1.2.1.20). Catalysed by succinate-semialdehyde dehydrogenase / glutarate-semialdehyde dehydrogenase: LMON_0920.
  Acetoacetyl-CoA => Acetyl-CoA. 2 Acetyl-CoA <=> CoA + Acetoacetyl-CoA (R00238, EC 2.3.1.9). Catalysed by acetyl-CoA C-acetyltransferase: LMON_1477.
  Enzyme N6-(dihydrolipoyl)lysine => Enzyme N6-(lipoyl)lysine. Enzyme N6-(dihydrolipoyl)lysine + NAD+ <=> Enzyme N6-(lipoyl)lysine + NADH + H+ (R07618, EC 1.8.1.4). Catalysed by dihydrolipoyl dehydrogenase: PdhD (LMON_1065), LMON_1434.
  D-Lysine <=> 6-Amino-2-oxohexanoate. D-Lysine + 2-Oxo acid <=> 6-Amino-2-oxohexanoate + D-Amino acid (R02851, EC 2.6.1.21). Catalysed by D-alanine transaminase: daaA (LMON_1687).

This pathway is Lysine degradation - Listeria monocytogenes EGD (serotype 1/2a).
KEGG pathway lmod00310
Class: Metabolism > Amino acid metabolism
